One subsystem of Path2Models BMID000000141478, a genome-scale metabolic model of Acinetobacter baumannii (strain ATCC 17978 / NCDC KC 755): 15 reactions and 24 genes.
The model assigns no subsystems; reactions are grouped by the KEGG pathway of their KEGG reaction, so a group may be only a fragment of its pathway. Arrows are two-way because the pipeline did not curate directions.

- acetate + L-cysteine zwitterion <-> O-acetyl-L-serine zwitterion + hydrogen sulfide in the intracellular. O3-acetyl-L-serine:hydrogen-sulfide 2-amino-2-carboxyethyltransferase (EC 2.5.1.47, 2.5.1.49, 2.5.1.65, 4.2.99.8), encoded by A1S_0177 or A1S_0575 or MetaCyc_GI0Q_562_MONOMER.
- CoA + O-acetyl-L-serine zwitterion <-> acetyl-CoA(4-) + L-serine in the intracellular. acetyl-CoA:L-serine O-acetyltransferase (EC 2.3.1.30), encoded by A1S_1407 or A1S_1463 or MetaCyc_GI0Q_1395_MONOMER or MetaCyc_GI0Q_1451_MONOMER.
- O-succinyl-L-homoserinate(1-) + hydrogen sulfide <-> homocysteine zwitterion + succinate(2-) in the intracellular. O4-succinyl-L-homoserine:hydrogen sulfide S-(3-amino-3-carboxypropyl)transferase (EC 2.5.1.-, 2.5.1.48, 4.2.99.9), encoded by A1S_1683 or MetaCyc_GI0Q_1671_MONOMER or MetaCyc_GI0Q_3213_MONOMER.
- CO(2) + ammonioacetaldehyde + succinate(2-) + HSO(3)(-) <-> 2-oxoglutarate + taurine + dioxygen in the intracellular. Taurine, 2-oxoglutarate:O2 oxidoreductase (sulfite-forming) (EC 1.14.11.17), encoded by A1S_1445 or MetaCyc_GI0Q_1433_MONOMER.
- 2 H(+) + H2O + aldehyde + flavin mononucleotide + HSO(3)(-) <-> FMNH2 + dioxygen + an alkanesulfonate in the intracellular. alkanesulfonate, reduced-FMN:oxygen oxidoreductase (EC 1.14.14.5), encoded by MetaCyc_GI0Q_27_MONOMER.
- 3 H2O + 3 NADP(+) + hydrogen sulfide <-> 3 H(+) + 3 NADPH + HSO(3)(-) in the intracellular. hydrogen-sulfide:NADP+ oxidoreductase (EC 1.8.1.2, 1.8.2.2), encoded by A1S_2798 or A1S_2846 or MetaCyc_GI0Q_1979_MONOMER.
- H(+) + thioredoxin disulfide + adenosine 3',5'-bisphosphate + HSO(3)(-) <-> thioredoxin + 3'-phosphoadenosine-5'-phosphosulfate in the intracellular. adenosine 3',5'-bisphosphate,sulfite:oxidized-thioredoxin oxidoreductase (3'-phosphoadenosine-5'-phosphosulfate -forming) (EC 1.8.4.8), encoded by A1S_2775 or MetaCyc_GI0Q_1979_MONOMER or MetaCyc_GI0Q_2763_MONOMER.
- H2O + 3'-phosphoadenosine-5'-phosphosulfate <-> adenosine 5'-phosphosulfate + phosphate in the intracellular. 3'-Phospho-5'-adenylyl sulfate 3'-phosphohydrolase (EC 3.1.3.7), encoded by A1S_1615.
- H(+) + ATP + sulfate <-> diphosphate(3-) + adenosine 5'-phosphosulfate in the intracellular. ATP:sulfate adenylyltransferase (EC 2.7.7.4), encoded by A1S_1000 or A1S_1001 or MetaCyc_GI0Q_989_MONOMER or MetaCyc_GI0Q_988_MONOMER.
- H(+) + 3'-phosphoadenosine-5'-phosphosulfate + ADP <-> adenosine 5'-phosphosulfate + ATP in the intracellular. ATP:adenylylsulfate 3'-phosphotransferase (EC 2.7.1.25), encoded by A1S_1615 or MetaCyc_GI0Q_989_MONOMER.
- H(+) + sulfate + ADP <-> adenosine 5'-phosphosulfate + phosphate in the intracellular. ADP:sulfate adenylyltransferase (EC 2.7.7.5), encoded by A1S_1000 or A1S_1001.
- H2O + adenosine 5'-phosphosulfate <-> 2 H(+) + AMP + sulfate in the intracellular. Adenylylsulfate sulfohydrolase (EC 3.6.2.1), encoded by A1S_1000 or A1S_1001.
- 8 H(+) + 3 reduced ferredoxin + HSO(3)(-) <-> 3 oxidized ferredoxin + 3 H2O + hydrogen sulfide in the intracellular. Hydrogen-sulfide:ferredoxin oxidoreductase (EC 1.8.7.1), encoded by A1S_2798 or A1S_2846 or MetaCyc_GI0Q_1979_MONOMER.
- 3 H2O + hydrogen sulfide + an oxidized electron acceptor <-> 6 H(+) + AH2 + HSO(3)(-) in the intracellular. hydrogen-sulfide:acceptor oxidoreductase (EC 1.8.99.1), encoded by A1S_2798 or A1S_2846 or MetaCyc_GI0Q_1979_MONOMER.
- H(+) + hydrogen cyanide + trioxidosulfanidosulfate(1-) <-> H(+) + isothiocyanic acid + HSO(3)(-) in the intracellular. thiosulfate:cyanide sulfurtranserase (EC 2.8.1.1), encoded by MetaCyc_GI0Q_3372_MONOMER.

Genes: A1S_1000, A1S_1001, MetaCyc_GI0Q_989_MONOMER, MetaCyc_GI0Q_988_MONOMER, A1S_1683, MetaCyc_GI0Q_1671_MONOMER, MetaCyc_GI0Q_3213_MONOMER, A1S_0177, A1S_0575, MetaCyc_GI0Q_562_MONOMER, A1S_1407, A1S_1463, MetaCyc_GI0Q_1395_MONOMER, MetaCyc_GI0Q_1451_MONOMER, A1S_1445, MetaCyc_GI0Q_1433_MONOMER, A1S_1615, A1S_2775, MetaCyc_GI0Q_1979_MONOMER, MetaCyc_GI0Q_2763_MONOMER, A1S_2798, A1S_2846, MetaCyc_GI0Q_3372_MONOMER, MetaCyc_GI0Q_27_MONOMER

Subsystem: Sulfur metabolism